One subsystem of reduced_model_S20 (LewisLabUCSD/iCHO3K), a genome-scale metabolic model of an organism or community that the file does not name: 45 reactions and 39 genes.

1. acgagbside hs intracellular transport
   alpha galnac globoside [cytosol] <-> alpha galnac globoside [Golgi apparatus]

2. N-acetyl-glucosamine golgi transport
   n-acetyl-d-glucosamine [Golgi apparatus] <-> n-acetyl-d-glucosamine [cytosol]
   Genes: Abcc1

3. acetate transport, Golgi apparatus
   acetate [cytosol] <-> acetate [Golgi apparatus]
   Genes: Slc16a13

4. CDP-ribitol transport
   cdp-ribitol [cytosol] -> cdp-ribitol [Golgi apparatus]
   Genes: Slc38a2 or Slc7a2 or Slc6a14 or Slc7a1 or Slc38a1 or Slc38a4 or Slc7a3 or (Slc6a19 and Cltrn) or (Slc6a19 and Ace2)

5. CDP intracellular transport
   cdp c9h12n3o11p2 [cytosol] <-> CDP [Golgi apparatus]
   Genes: Slc38a5 or Slc38a3

6. ceramide transport protein
   n-acylsphingosine [cytosol] <-> n-acylsphingosine [Golgi apparatus]
   Genes: Cert1

7. Alkaline Ceramidase 2 (Acer2) Or Alkaline Ceramidase 3 (Acer3)
   h2o + n-acylsphingosine -> r total + sphingosine  (Golgi apparatus)
   Genes: Acer2 or Acer3

8. Fatty Acid Intracellular Transport
   rtotal c [cytosol] <-> r total [Golgi apparatus]

9. Sphingosine Intracellular Transport
   sphingosine cytosol [cytosol] <-> sphingosine [Golgi apparatus]

10. ceramide transport protein
   d-glucosyl-n-acylsphingosine [cytosol] <-> d-glucosyl-n-acylsphingosine [Golgi apparatus]
   Genes: Cert1

11. CMP-Sia Golgi transport via CMP antiport
   cmp c9h12n3o8p [Golgi apparatus] + cmp-n-acetylneuraminate [cytosol] <-> cmp-n-acetylneuraminate [Golgi apparatus] + cmp c9h12n3o8p [cytosol]
   Genes: Slc35a1

12. CO2 Golgi transport
   co2 [cytosol] <-> co2 [Golgi apparatus]

13. digalside hs intracellular transport
   digalactosylceramide [cytosol] <-> digalactosylceramide [Golgi apparatus]

14. blood group intracellular transport
   (gal)4 (glc)1 (glcnac)3 (lfuc)3 (cer)1 (13 - 14) [Golgi apparatus] <-> (gal)4 (glc)1 (glcnac)3 (lfuc)3 (cer)1 (13 - 14) [cytosol]

15. galacglcgalgbside hs intracellular transport
   gal-glcnac-gal globoside [cytosol] <-> gal-glcnac-gal globoside [Golgi apparatus]

16. GDPFuc Golgi transport via GMP antiport
   gdp-l-fucose [cytosol] + gmp c10h12n5o8p [Golgi apparatus] <-> gdp-l-fucose [Golgi apparatus] + gmp c10h12n5o8p [cytosol]
   Genes: Slc35c1

17. GDP cytosol - golgi transport
   gdp c10h12n5o11p2 [cytosol] <-> gdp c10h12n5o11p2 [Golgi apparatus]

18. glucose transport, Golgi apparatus
   d-glucose [cytosol] <-> d-glucose [Golgi apparatus]
   Genes: Slc2a1 or Slc50a1

19. gt1a hs intracellular transport
   gt1a [cytosol] <-> gt1a [Golgi apparatus]

20. H2O transport, Golgi apparatus
   h2o [cytosol] <-> h2o [Golgi apparatus]

21. HMR_6578
   atp c10h12n5o13p3 [Golgi apparatus] <-> atp c10h12n5o13p3 [cytosol]
   Genes: Arcn1 or Cope or Copa or Copb1 or Copg2 or Copg1 or Copb2

22. HMR_7743
   proton [cytosol] + gdp c10h12n5o11p2 [cytosol] <-> proton [Golgi apparatus] + gdp c10h12n5o11p2 [Golgi apparatus]
   Genes: Kpna6 or Xpo7 or Xpo6

23. 3'-Phosphoadenylyl sufate Golgi transport
   3'-phosphoadenosine 5'-phosphosulfate; (2r,3s,4r,5r)-5-(6-amino-9h-purin-9-yl)-4-hydroxy-2-({[(sulfonatooxy)phosphinato]oxy}methyl)oxolan-3-yl phosphate [cytosol] <-> 3'-phosphoadenosine 5'-phosphosulfate; (2r,3s,4r,5r)-5-(6-amino-9h-purin-9-yl)-4-hydroxy-2-({[(sulfonatooxy)phosphinato]oxy}methyl)oxolan-3-yl phosphate [Golgi apparatus]
   Genes: Slc35b2

24. adenosine 3',5'-bisphosphate Golgi transport
   adenosine 3',5'-bismonophosphate [Golgi apparatus] -> adenosine 3',5'-bismonophosphate [cytosol]

25. phosphatidylcholine scramblase
   phosphatidylcholine [cytosol] <-> phosphatidylcholine [Golgi apparatus]

26. phosphate transport, Golgi apparatus
   phosphate [Golgi apparatus] -> phosphate [cytosol]

27. sphingomyelin intracellular transport
   sphingomyelin betaine [cytosol] <-> sphingomyelin betaine [Golgi apparatus]

28. SameRxns108
   1-phosphatidyl-1d-myo-inositol(1-) [Golgi apparatus] <-> 1-phosphatidyl-1d-myo-inositol(1-) [cytosol]

29. SameRxns109
   phosphatidylinositol 4,5-bisphosphate [Golgi apparatus] <-> phosphatidylinositol 4,5-bisphosphate [cytosol]

30. SameRxns148
   trihexosyl ceramide [cytosol] <-> trihexosyl ceramide [Golgi apparatus]

31. SameRxns165
   atp c10h12n5o13p3 [Golgi apparatus] <-> atp c10h12n5o13p3 [extracellular space]

32. Ser/Thr transport (from golgi to lysosome)
   protein-linked serine or threonine residue (o-glycosylation site) [Golgi apparatus] <-> protein-linked serine or threonine residue (o-glycosylation site) [lysosome]

33. Xyl-L-Ser (protein) transport from endoplasmic reticulum to Golgi apparatus
   xyl-l-ser (protein) [endoplasmic reticulum] -> xyl-l-ser (protein) [Golgi apparatus]

34. Phytoceramide Transport, Golgi Apparatus
   phytoceramide [cytosol] -> phytoceramide [Golgi apparatus]
   Genes: Cert1

35. Phytosphingosine Transport, from Golgi to Cytosol (Flippase?)
   phytosphingosine [Golgi apparatus] -> phytosphingosine [cytosol]

36. Sphinganine Intracellular Transport
   sphinganine c18h40no2 [cytosol] <-> sphinganine [Golgi apparatus]

37. Dihydroceramide Transport, Golgi Apparatus
   dihydroceramide [cytosol] -> dihydroceramide [Golgi apparatus]

38. Diacylglycerol Golgi Export
   Diacylglycerol [Golgi apparatus] -> Diacylglycerol [cytosol]

39. cholesterol efflux (ATP depedent), golgi
   atp c10h12n5o13p3 [cytosol] + h2o [cytosol] + chsterol c [Golgi apparatus] -> proton [cytosol] + phosphate [cytosol] + adp c10h12n5o10p2 [cytosol] + chsterol c [cytosol]
   Genes: Abca1

40. HMR 1916
   chsterol c [cytosol] <-> chsterol c [Golgi apparatus]
   Genes: Npc1 or Npc2

41. UDP-Gal Golgi transport via CMP antiport
   udpgalactose [cytosol] + ump c9h11n2o9p [Golgi apparatus] <-> ump c9h11n2o9p [cytosol] + udpgalactose [Golgi apparatus]
   Genes: Slc35a2

42. UDPGlcA Golgi transport via UMP antiport
   ump c9h11n2o9p [cytosol] + udp-d-glucuronate [Golgi apparatus] <-> udp-d-glucuronate [cytosol] + ump c9h11n2o9p [Golgi apparatus]

43. UDP-Xyl Golgi transport via CMP antiport
   udp-d-xylose [cytosol] + ump c9h11n2o9p [Golgi apparatus] <-> ump c9h11n2o9p [cytosol] + udp-d-xylose [Golgi apparatus]
   Genes: Slc35b4

44. UDP-GalNAc Golgi transport via CMP antiport
   udp-n-acetyl-d-galactosamine [cytosol] + ump c9h11n2o9p [Golgi apparatus] <-> ump c9h11n2o9p [cytosol] + udp-n-acetyl-d-galactosamine [Golgi apparatus]
   Genes: Slc35a2

45. UDP-GlcNAc Golgi transport via CMP antiport
   udp-n-acetyl-d-glucosamine [cytosol] + ump c9h11n2o9p [Golgi apparatus] <-> ump c9h11n2o9p [cytosol] + udp-n-acetyl-d-glucosamine [Golgi apparatus]
   Genes: Slc35a3 or Slc35b4 or Slc35d2

Subsystem: TRANSPORT, GOLGI APPARATUS